Pathway: Nicotinate and nicotinamide metabolism - Moraxella sp. DOX410
KEGG pathway mow00760
Organism: Moraxella sp. DOX410 (Prokaryotes > Bacteria > other Gammaproteobacteria > Moraxella)
Derived from the reference map by orthology, which does not show that the pathway is active here.
Only part of this genome's gene assignments is listed here.
Class: Metabolism > Metabolism of cofactors and vitamins

[NAD biosynthesis, aspartate => quinolinate => NAD (module M00115, partly present)]
1) L-Aspartate => Iminoaspartate. L-Aspartate + Oxygen <=> Iminoaspartate + Hydrogen peroxide (R00481, EC 1.4.3.16). Catalysed by L-aspartate oxidase: nadB (RNZ41_09040).
2) Iminoaspartate => Quinolinate. Quinolinate + 2 H2O + Orthophosphate <=> Iminoaspartate + Glycerone phosphate (R04292, EC 2.5.1.72). Catalysed by quinolinate synthase: nadA (RNZ41_08020).
3) Quinolinate => Nicotinate D-ribonucleotide. Nicotinate D-ribonucleotide + Diphosphate + CO2 <=> Quinolinate + 5-Phospho-alpha-D-ribose 1-diphosphate (R03348, EC 2.4.2.19). Catalysed by nicotinate-nucleotide pyrophosphorylase (carboxylating): nadC (RNZ41_09240).
4) Nicotinate D-ribonucleotide <=> Deamino-NAD+. ATP + Nicotinate D-ribonucleotide <=> Diphosphate + Deamino-NAD+ (R03005, EC 2.7.7.1, 2.7.7.18). Catalysed by nicotinate-nucleotide adenylyltransferase: nadD (RNZ41_02910); HTH-type transcriptional regulator, transcriptional repressor of NAD biosynthesis genes: nadR (RNZ41_07780).
5) Deamino-NAD+ => NAD+. Reaction R00189 or R00257.

[Further reactions]
  Nicotinate D-ribonucleotide <=> Nicotinate. Nicotinate D-ribonucleotide + Diphosphate + ADP + Orthophosphate <=> Nicotinate + 5-Phospho-alpha-D-ribose 1-diphosphate + ATP + H2O + H+ (R01724, EC 6.3.4.21). Catalysed by nicotinate phosphoribosyltransferase: pncB (RNZ41_06960).
  Deamino-NAD+ => Nicotinate D-ribonucleotide. Deamino-NAD+ + H2O <=> AMP + Nicotinate D-ribonucleotide (R03004, EC 3.6.1.22, 3.6.1.9). Catalysed by NAD+ diphosphatase: nudC (RNZ41_07135); nucleoside triphosphate diphosphatase: mazG (RNZ41_00340).
  NAD+ => Nicotinamide D-ribonucleotide. NAD+ + H2O <=> AMP + Nicotinamide D-ribonucleotide (R00103, EC 3.6.1.22, 3.6.1.9). Catalysed by NAD+ diphosphatase: nudC; nucleoside triphosphate diphosphatase: mazG.
  Nicotinamide D-ribonucleotide <=> NAD+. ATP + Nicotinamide D-ribonucleotide <=> Diphosphate + NAD+ (R00137, EC 2.7.7.1, 2.7.7.18). Catalysed by nicotinate-nucleotide adenylyltransferase: nadD; HTH-type transcriptional regulator, transcriptional repressor of NAD biosynthesis genes: nadR.
  NAD+ <=> NADP+. NADPH + NAD+ <=> NADP+ + NADH (R00112, EC 1.6.1.1). Catalysed by NAD(P) transhydrogenase: sthA (RNZ41_05360).
  NAD+ <=> NADP+. NADPH + NAD+ + H+ <=> NADP+ + NADH + H+ (R13176, EC 7.1.1.1). Catalysed by proton-translocating NAD(P)+ transhydrogenase subunit beta: RNZ41_05435.
  Nicotinamide-beta-riboside => Nicotinamide D-ribonucleotide. ATP + Nicotinamide-beta-riboside <=> ADP + Nicotinamide D-ribonucleotide (R02324, EC 2.7.1.22). Catalysed by HTH-type transcriptional regulator, transcriptional repressor of NAD biosynthesis genes: nadR.
